Recon3D_consistent (saracardoso/Metabolic_Models): Bile acid synthesis
Organism: Homo sapiens
148 reactions and 55 genes.
The model file names no subsystems; reactions are grouped by the subsystem or pathway that their identifiers have in BiGG, VMH, KEGG or MetaCyc, so a group may be only a fragment of its pathway.

- ATP + Cholate c + CoA -> AMP + Choloyl-CoA(4-) + Diphosphate in the endoplasmic reticulum. Cholate:CoA ligase (AMP-forming) Bile acid biosynthesis EC:6.2.1.7, encoded by SLC27A5.
- Choloyl-CoA(4-) + Glycine <-> CoA + Glycocholate in the cytosol. Choloyl-CoA:glycine N-choloyltransferase Bile acid biosynthesis / Taurine and hypotaurine metabolism EC:2.3.1.65, encoded by BAAT.
- Glycocholate + 3'-Phosphoadenylyl sulfate -> Glycocholic acid 3-sulfate + H+ + Adenosine 3',5'-bisphosphate in the cytosol. Glycocholic acid sulfotransferase, encoded by SULT2A1.
- Choloyl-CoA(4-) + Taurine <-> CoA + Taurocholic acid in the cytosol. Choloyl-CoA:glycine N-choloyltransferase Bile acid biosynthesis / Taurine and hypotaurine metabolism EC:2.3.1.65, encoded by BAAT.
- 3'-Phosphoadenylyl sulfate + Taurocholic acid -> H+ + Adenosine 3',5'-bisphosphate + Taurocholic acid 3-sulfate in the cytosol. Taurocholic acid sulfotransferase, encoded by SULT2A1.
- Chenodeoxycholate + ATP + CoA -> AMP + Chenodeoxycholoyl coenzyme a + Diphosphate in the endoplasmic reticulum. Chenodeoxycholate:CoA ligase (AMP-forming) Bile acid biosynthesis EC:6.2.1.7 (EC 6.2.1.3), encoded by SLC27A5 or SLC27A2.
- NADP+ + 25-Hydroxycholesterol <-> H+ + NADPH + 7alpha-Hydroxycholest-4-en-3-one in the endoplasmic reticulum. Cholest-5-ene-3beta,7alpha-diol:NAD+ 3-oxidoreductase Bile acid biosynthesis EC:1.1.1.181, encoded by HSD3B7.
- NAD+ + 27-Hydroxycholesterol <-> H+ + NADH + 7alpha-Hydroxycholest-4-en-3-one in the endoplasmic reticulum. RE2814, no gene assigned.
- 3alpha,7alpha,12alpha-Trihydroxy-5beta-cholestanoyl-CoA + O2 -> 3alpha,7alpha,12alpha-Trihydroxy-5beta-cholest-24-enoyl-CoA + Hydrogen peroxide in the peroxisome/glyoxysome. Acyl-Coenzyme A dehydrogenase family, member 9 Bile acid biosynthesis EC:1.3.3.6, encoded by ACAD9.
- 3alpha,7alpha,12alpha-Trihydroxy-5beta-cholest-24-enoyl-CoA + H2O -> 3alpha,7alpha,12alpha,24-Tetrahydroxy-5beta-cholestanoyl-CoA in the peroxisome/glyoxysome. (24R,25R)-3alpha,7alpha,12alpha,24-tetrahydroxy-5beta-cholestanoyl- CoA hydro-lyase Bile acid biosynthesis EC:4.2.1.107, encoded by HSD17B4.
- 3alpha,7alpha,12alpha,24-Tetrahydroxy-5beta-cholestanoyl-CoA + NAD+ -> 3alpha,7alpha,12alpha-Trihydroxy-5beta-24-oxocholestanoyl-CoA + H+ + NADH in the peroxisome/glyoxysome. Hydroxysteroid (17-beta) dehydrogenase 4 Bile acid biosynthesis EC:1.1.1.35, encoded by HSD17B4.
- NADP+ + 3alpha,7alpha,12alpha-Trihydroxy-5beta-cholestane <-> H+ + NADPH + 7alpha,12alpha-Dihydroxy-5beta-cholestan-3-one in the cytosol. 3alpha,7alpha,12alpha-Trihydroxy-5beta-cholestane:NADP+ oxidoreductase (B-specific); 3alpha,7alpha,12alpha-Trihydroxy-5beta-cholestane:NADP+ oxidoreductase Bile acid biosynthesis EC:1.1.1.50, encoded by AKR1C4.
- NAD+ + 3alpha,7alpha,26-Trihydroxy-5beta-cholestane <-> H+ + NADH + 3alpha,7alpha-Dihydroxy-5beta-cholestan-26-al in the mitochondria. RE1804M, encoded by CYP27A1.
- H2O + NADP+ + 3alpha,7alpha-Dihydroxy-5beta-cholestan-26-al <-> 3alpha,7alpha-Dihydroxy-5beta-cholestanate + 2 H+ + NADPH in the mitochondria. RE1807, encoded by CYP27A1.
- Cholate c + H2O + NADP+ -> Deoxycholate + H+ + NADPH + O2 in the endoplasmic reticulum. RE2112R, encoded by CYP7A1.
- Deoxycholate + UDP-D-glucuronate -> Deoxycholic acid-24glucuronide, CDA-24G + UDP in the endoplasmic reticulum. UDP-Glucuronosyltransferase (UGT) ER (deoxycholic acid), encoded by UGT2B7 or UGT2A1.
- Deoxycholate + UDP-D-glucuronate -> Deoxycholic acid-3glucuronide, CDA-3G + UDP in the endoplasmic reticulum. UDP-Glucuronosyltransferase (UGT) ER (deoxycholic acid), encoded by UGT2B7 or UGT2A1.
- ATP + CoA + Deoxycholate -> Deoxycholoyl-CoA + AMP + Diphosphate in the endoplasmic reticulum. Cholate- Coenzyme A Ligase, encoded by SLC27A5.
- 2 NADP+ + 3alpha,7alpha-Dihydroxy-5beta-cholestane <-> 2 H+ + 2 NADPH + 7alpha-Hydroxycholest-4-en-3-one in the mitochondria. 3Alpha-Hydroxysteroid 3-Dehydrogenase (Si-Specific), no gene assigned.
- NAD+ + 27-Hydroxycholesterol <-> H+ + NADH + 7alpha-Hydroxycholest-4-en-3-one in the mitochondria. RE2814, no gene assigned.
- 20alpha-hydroxy cholesterol + NAD+ <-> H+ + NADH + 7alpha-Hydroxycholest-4-en-3-one in the mitochondria. Steroid Delta-Isomerase, encoded by HSD3B1 or HSD3B2.
- H+ + NADPH + O2 + 3alpha,7alpha-Dihydroxy-5beta-cholestane -> 5beta-cholestane-3alpha,7alpha,27-triol + H2O + NADP+ in the cytosol. RE1826, no gene assigned.
- 5beta-cholestane-3alpha,7alpha,27-triol + NAD+ <-> H+ + NADH + 3alpha,7alpha-Dihydroxy-5beta-cholestan-26-al in the cytosol. RE1804, no gene assigned.
- H2O + NAD+ + 3alpha,7alpha-Dihydroxy-5beta-cholestan-26-al <-> 3alpha,7alpha-Dihydroxy-5beta-cholestanate + 2 H+ + NADH in the cytosol. 3Alpha, 7Alpha-Dihydroxy-5Beta-Cholestan-26-Al:NAD+ Oxidoreductase Bile Acid Biosynthesis, encoded by ALDH3A2 or ALDH2 or ALDH1B1 or ALDH9A1 or ALDH7A1.
- H2O + NADP+ + 3alpha,7alpha-Dihydroxy-5beta-cholestan-26-al <-> 3alpha,7alpha-Dihydroxy-5beta-cholestanate + 2 H+ + NADPH in the cytosol. RE1807, no gene assigned.
- ATP + CoA + 3alpha,7alpha-Dihydroxy-5beta-cholestanate -> AMP + 3alpha,7alpha-Dihydroxy-5beta-cholestanoyl-CoA + Diphosphate in the cytosol. Activation of Bile Acid, 3A, 7A-Dihydroxycoprostanic Acid, no gene assigned.
- CoA + 3alpha,7alpha-Dihydroxy-5beta-cholestanoyl-CoA + O2 -> Chenodeoxycholoyl coenzyme a + H2O + Propanoyl-CoA in the cytosol. Propionyl Coenzyme A C2-Trimethyltridecanoyltransferase, no gene assigned.
- Chenodeoxycholoyl coenzyme a + Glycine <-> CoA + Chenodeoxyglycocholate in the cytosol. Glycine N-choloyltransferase EC:2.3.1.65, encoded by BAAT.
- Chenodeoxyglycocholate + 3'-Phosphoadenylyl sulfate -> Glycochenodeoxycholic acid 3-sulfate + H+ + Adenosine 3',5'-bisphosphate in the cytosol. Glycochenodeoxycholic acid sulfotransferase, encoded by SULT2A1.
- Chenodeoxycholoyl coenzyme a + H2O -> Chenodeoxycholate + CoA + H+ in the cytosol. Palmitoyl Coenzyme A Hydrolase (EC 3.1.2.27), encoded by ACOT6 or ACOT1 or BAAT.
- Chenodeoxycholate + H+ + NADPH + O2 -> 7-Ketolithocholate + 2 H2O + NADP+ in the cytosol. Formation of 7-Ketolithocholate, no gene assigned.
- 7-Ketolithocholate + H+ + NADPH -> Ursodeoxycholate + NADP+ in the cytosol. Formation of Ursodeoxycholate, no gene assigned.
- Ursodeoxycholate + ATP + CoA -> AMP + Diphosphate + Ursodeoxycholyl Coenzyme A in the cytosol. Formation of Ursodeoxycholyl Coa, no gene assigned.
- Taurine + Ursodeoxycholyl Coenzyme A -> Tauroursodeoxycholate + CoA + H+ in the cytosol. Formation of Tauroursodeoxycholate, encoded by BAAT.
- Tauroursodeoxycholate [cytosol] + ATP [cytosol] + H2O [cytosol] -> Tauroursodeoxycholate [extracellular space] + ADP [cytosol] + H+ [cytosol] + Phosphate [cytosol]. Transport of Bile Acid, Tauroursodeoxycholate, Active Transport, encoded by ABCB11 or ABCC3 or ABCC11.
- Tauroursodeoxycholate + 3'-Phosphoadenylyl sulfate -> H+ + Adenosine 3',5'-bisphosphate + Tauroursodeoxycholic acid 3-sulfate in the cytosol. Tauroursodeoxycholic acid sulfotransferase, encoded by SULT2A1.
- Glycine + Ursodeoxycholyl Coenzyme A -> Glycoursodeoxycholate + CoA + H+ in the cytosol. Formation of Glycoursodeoxycholate, encoded by BAAT.
- Glycoursodeoxycholate [cytosol] + ATP [cytosol] + H2O [cytosol] -> Glycoursodeoxycholate [extracellular space] + ADP [cytosol] + H+ [cytosol] + Phosphate [cytosol]. Transport of Bile Acid, Glycoursodeoxycholate, Active Transport, encoded by ABCB11 or ABCC3 or ABCC11.
- Glycoursodeoxycholate + 3'-Phosphoadenylyl sulfate -> Glycoursodeoxycholic acid 3-sulfate + H+ + Adenosine 3',5'-bisphosphate in the cytosol. Glycoursodeoxycholic acid sulfotransferase, encoded by SULT2A1.
- Ursodeoxycholate + 3'-Phosphoadenylyl sulfate -> H+ + Adenosine 3',5'-bisphosphate + Ursodeoxycholic acid 3-sulfate in the cytosol. Ursodeoxycholic acid sulfotransferase, encoded by SULT2A1.
- Chenodeoxycholate + H+ + NADPH + O2 -> H2O + Hyocholic acid; gamma-Muricholate + NADP+ in the cytosol. Chenodeoxycholic acid 6alpha-hydroxylase, encoded by CYP3A4.
- Hyocholic acid; gamma-Muricholate + UDP-D-glucuronate -> Hyocholic acid-24glucuronide, HCA-24G + UDP in the cytosol. UDP-Glucuronosyltransferase (UGT) cytosolic (hyocholic acid), encoded by UGT2B7 or UGT2A1 or UGT2A3.
- Hyocholic acid; gamma-Muricholate + UDP-D-glucuronate -> Hyocholic acid-6glucuronide, HCA-6G + UDP in the cytosol. UDP-Glucuronosyltransferase (UGT) cytosolic (hyocholic acid), encoded by UGT2B4 or UGT2B7.
- Chenodeoxycholate + H+ + NADPH + O2 -> 3-Dehydrochenodeoxychollyc acid; 7oxo-3alpha-hydroxy-5beta-cholan-24-oic acid + 2 H2O + NADP+ in the cytosol. 3-dehydro-chenodehydroxycholic acid formation, encoded by CYP3A4.
- Chenodeoxycholate + UDP-D-glucuronate -> Chenodeoxycholic acid-24glucuronide, CDCA-24G + UDP in the cytosol. UDP-Glucuronosyltransferase (UGT) cytosolic (chenodeoxycholic acid), encoded by UGT1A3 or UGT2A1 or UGT2A3.
- Chenodeoxycholate + UDP-D-glucuronate -> Chenodeoxycholic acid-3glucuronide, CDCA-3G + UDP in the cytosol. UDP-Glucuronosyltransferase (UGT) cytosolic (chenodeoxycholic acid), encoded by UGT2B7 or UGT2A1 or UGT2A3.
- Chenodeoxycholate + ATP + CoA -> AMP + Chenodeoxycholoyl coenzyme a + Diphosphate in the cytosol. Chenodeoxycholate:CoA ligase (AMP-forming) Bile acid biosynthesis EC:6.2.1.7 (EC 6.2.1.3), encoded by SLC27A5.
- Chenodeoxycholoyl coenzyme a + Taurine <-> CoA + Taurochenodeoxycholate in the cytosol. Bile Acid-CoA:Amino Acid N-Acyltransferase (EC 2.3.1.65), encoded by BAAT.
- NADPH + O2 + Taurochenodeoxycholate -> H2O + NADP+ + Taurohyocholic acid; N-(3alpha,6alpha,7alpha-Trihydroxy-5beta-cholan-24-oyl)taurine in the cytosol. Taurochenodeoxycholic acid 6alpha-hydroxylase, encoded by CYP3A4.
- 3'-Phosphoadenylyl sulfate + Taurochenodeoxycholate -> H+ + Adenosine 3',5'-bisphosphate + Taurochenodeoxycholic acid 3-sulfate in the cytosol. Taurochenodeoxycholic acid sulfotransferase, encoded by SULT2A1.
- H2O + Propanoyl-CoA <-> CoA + H+ + Propionate (n-C3:0) in the cytosol. Palmitoyl Coenzyme A Hydrolase, encoded by ACOT6 or ACOT1 or BAAT.
- NAD+ + 3alpha,7alpha,26-Trihydroxy-5beta-cholestane <-> H+ + NADH + 3alpha,7alpha-Dihydroxy-5beta-cholestan-26-al in the cytosol. Alcohol dehydrogenase Bile acid biosynthesis EC:1.1.1.1, encoded by (ADH1A and ADH1B and ADH1C) or ADH6 or ADH7 or ADH5 or ADH4.
- NAD+ + 3alpha,7alpha,12alpha,26-Tetrahydroxy-5beta-cholestane <-> 3alpha,7alpha,12alpha-trihydroxy-5beta-cholestan-27-al + H+ + NADH in the mitochondria. RE2625M, encoded by CYP27A1.
- 3alpha,7alpha,12alpha-trihydroxy-5beta-cholestan-27-al + H2O + NADP+ <-> 2 H+ + NADPH + 3alpha,7alpha,12alpha-Trihydroxy-5beta-cholestanoate in the mitochondria. RE2626M, encoded by CYP27A1.
- 2 H+ + NADH + 3alpha,7alpha,12alpha-Trihydroxy-5beta-cholestanoate -> 3alpha,7alpha,12alpha-trihydroxy-5beta-cholestan-27-al + H2O + NAD+ in the mitochondria. Aldehyde Dehydrogenase (NAD+), encoded by ALDH2 or ALDH1B1 or ALDH7A1.
- 3alpha,7alpha,12alpha-trihydroxy-5beta-cholestan-27-al + H2O <-> 5beta-cholestane-3alpha,7alpha,12alpha,27,27-pentaol in the mitochondria. Cholestanetriol 26-Monooxygenase, encoded by CYP27A1.
- Lithocholate + H+ + NADPH + O2 -> Deoxycholate + H2O + NADP+ in the cytosol. RE2636, no gene assigned.
- ATP + CoA + Deoxycholate -> Deoxycholoyl-CoA + AMP + Diphosphate in the cytosol. Cholate- Coenzyme A Ligase, no gene assigned.
- Deoxycholoyl-CoA + Taurine <-> CoA + H+ + Taurodeoxycholate in the cytosol. Bile Acid-CoA:Amino Acid N-Acyltransferase, encoded by BAAT.
- 3'-Phosphoadenylyl sulfate + Taurodeoxycholate -> H+ + Adenosine 3',5'-bisphosphate + Taurodeoxycholic acid 3-sulfate in the cytosol. Taurodeoxycholic acid sulfotransferase, encoded by SULT2A1.
- Deoxycholate + Glycine + H+ <-> Glycodeoxycholic Acid + H2O in the cytosol. Glycodeoxycholate Amidohydrolase, no gene assigned.
- Glycodeoxycholic Acid + 3'-Phosphoadenylyl sulfate -> Glycodeoxycholic acid 3-sulfate + H+ + Adenosine 3',5'-bisphosphate in the cytosol. Glycodeoxycholic acid sulfotransferase, encoded by SULT2A1.
- Deoxycholate + UDP-D-glucuronate -> Deoxycholic acid-24glucuronide, CDA-24G + UDP in the cytosol. UDP-Glucuronosyltransferase (UGT) cytosolic (deoxycholic acid), encoded by UGT2B7 or UGT2A1.
- Deoxycholate + UDP-D-glucuronate -> Deoxycholic acid-3glucuronide, CDA-3G + UDP in the cytosol. UDP-Glucuronosyltransferase (UGT) cytosolic (deoxycholic acid), encoded by UGT2B7 or UGT2A1.
- Deoxycholate + 3'-Phosphoadenylyl sulfate -> Deoxycholic acid 3-sulfate + H+ + Adenosine 3',5'-bisphosphate in the cytosol. Deoxycholic acid sulfotransferase, encoded by SULT2A1.
- Deoxycholate + H+ + NADPH + O2 -> 3-dehydro-Deoxycholate + 2 H2O + NADP+ in the cytosol. 3-dehydro-deoxycholic acid formation, encoded by CYP3A4.
- H+ + NADPH + O2 + 3alpha,7alpha,12alpha,26-Tetrahydroxy-5beta-cholestane -> 5beta-cholestane-3alpha,7alpha,12alpha,27,27-pentaol + H2O + NADP+ in the mitochondria. RE3251, encoded by CYP27A1.
- 5Beta-Cholestan-3Alpha,7Alpha,12Alpha,24(S)-Tetrol + H+ + NADPH + O2 -> 5Beta-Cholestan-3Alpha,7Alpha,12Alpha,24(S),27-Pentol + H2O + NADP+ in the mitochondria. Cholestanetriol 26-Monooxygenase, encoded by CYP27A1.
- 5Beta-Cholestan-3Alpha,7Alpha,12Alpha,24(S),27-Pentol + NADP+ -> 3Alpha,7Alpha,12Alpha,24-Tetrahydroxy-5Beta-Cholestan-26-Al + H+ + NADPH in the mitochondria. Cholestanetriol 26-Monooxygenase, encoded by CYP27A1.
- 3Alpha,7Alpha,12Alpha,24-Tetrahydroxy-5Beta-Cholestan-26-Al + 3 H+ + NADPH + O2 -> TetraHCA + H2O + NADP+ in the mitochondria. Cholestanetriol 26-Monooxygenase, encoded by CYP27A1.
- 5Beta-Cholestane-3Alpha,7Alpha,24-Triol + H+ + NADPH + O2 -> 5Beta-Cholestane-3Alpha,7Alpha,24,26-Tetrol + H2O + NADP+ in the mitochondria. Cholestanetriol 26-Monooxygenase, encoded by CYP27A1.
- 5Beta-Cholestane-3Alpha,7Alpha,24,26-Tetrol + H+ + NADPH + O2 -> 3Alpha,7Alpha,24-Trihydroxy-5Beta-Cholestan-26-Al + 2 H2O + NADP+ in the mitochondria. Cholestanetriol 26-Monooxygenase, encoded by CYP27A1.
- 3Alpha,7Alpha,24-Trihydroxy-5Beta-Cholestan-26-Al + NADPH + O2 -> 3,7,24THCA + H2O + NADP+ in the mitochondria. Cholestanetriol 26-Monooxygenase, encoded by CYP27A1.
- 3,7,24THCA + ATP + CoA + H+ + Hydroxide ion -> 3,7,24Thca Coenzyme A + AMP + H2O + Diphosphate in the cytosol. Cholate Coenzyme A Ligase, encoded by SLC27A5 or SLC27A2.
- Chsterol c + H+ + NADPH + O2 -> 27-Hydroxycholesterol + H2O + NADP+ in the mitochondria. Cholestanetriol 26-Monooxygenase, encoded by CYP27A1.
- 27-Hydroxycholesterol + H+ + NADPH + O2 -> H2O + NADP+ + 7-alpha,27-Dihydroxycholesterol in the cytosol. 25/26-Hydroxycholesterol 7Alpha-Hydroxylase, encoded by CYP7B1.
- NAD+ + 7-alpha,27-Dihydroxycholesterol -> 7Alpha,26-Dihydroxycholest-4-En-3-One + H+ + NADH in the cytosol. Cholest-5-Ene-3Beta, 7Alpha-Diol 3Beta-Dehydrogenase, encoded by HSD3B7.
- 7Alpha,26-Dihydroxycholest-4-En-3-One + H+ + NADPH + O2 -> 7Alpha,12Alpha,26-Trihydroxycholest-4-En-3-One + H2O + NADP+ in the cytosol. 7Alpha-Hydroxycholest-4-En-3-One 12Alpha-Hydroxylase, encoded by CYP8B1.
- 7Alpha,12Alpha,26-Trihydroxycholest-4-En-3-One + H+ + NADPH -> 5Beta-Cholestan-7Alpha,12Alpha,27-Triol-3-One + NADP+ in the cytosol. Delta4-3-Oxosteroid 5Beta-Reductase, encoded by AKR1D1.
- 5Beta-Cholestan-7Alpha,12Alpha,27-Triol-3-One + H+ + NADPH -> NADP+ + 3alpha,7alpha,12alpha,26-Tetrahydroxy-5beta-cholestane in the cytosol. 3Alpha-Hydroxysteroid 3-Dehydrogenase (Si-Specific), encoded by AKR1C4.
- H+ + NADPH + O2 + 3alpha,7alpha,12alpha,26-Tetrahydroxy-5beta-cholestane -> 5beta-cholestane-3alpha,7alpha,12alpha,27,27-pentaol + H2O + NADP+ in the cytosol. RE3251, no gene assigned.
- 5beta-cholestane-3alpha,7alpha,12alpha,27,27-pentaol <-> 3alpha,7alpha,12alpha-trihydroxy-5beta-cholestan-27-al + H2O in the cytosol. RE3252, no gene assigned.
- NAD+ + 3alpha,7alpha,12alpha,26-Tetrahydroxy-5beta-cholestane <-> 3alpha,7alpha,12alpha-trihydroxy-5beta-cholestan-27-al + H+ + NADH in the cytosol. RE2625, no gene assigned.
- 3alpha,7alpha,12alpha-trihydroxy-5beta-cholestan-27-al + H2O + NADP+ <-> 2 H+ + NADPH + 3alpha,7alpha,12alpha-Trihydroxy-5beta-cholestanoate in the cytosol. RE2626, no gene assigned.
- ATP + CoA + 3alpha,7alpha,12alpha-Trihydroxy-5beta-cholestanoate -> AMP + 3alpha,7alpha,12alpha-Trihydroxy-5beta-cholestanoyl-CoA + Diphosphate in the cytosol. Cholate Coenzyme A Ligase, encoded by SLC27A5 or SLC27A2.
- 2 H+ + NADH + 3alpha,7alpha,12alpha-Trihydroxy-5beta-cholestanoate <-> 3alpha,7alpha,12alpha-trihydroxy-5beta-cholestan-27-al + H2O + NAD+ in the cytosol. Aldehyde Dehydrogenase (NAD+), encoded by ALDH9A1 or ALDH3A1.
- 7Alpha,26-Dihydroxycholest-4-En-3-One + H+ + NADPH -> 7Alpha,26-Dihydroxy-5Beta-Cholestan-3-One + NADP+ in the cytosol. Delta4-3-Oxosteroid 5Beta-Reductase, encoded by AKR1D1.
- 7Alpha,26-Dihydroxy-5Beta-Cholestan-3-One + H+ + NADPH -> NADP+ + 3alpha,7alpha,26-Trihydroxy-5beta-cholestane in the cytosol. 3Alpha-Hydroxysteroid 3-Dehydrogenase (Si-Specific), encoded by AKR1C4.
- Chsterol c + H+ + NADPH + O2 -> 20alpha-hydroxy cholesterol + H2O + NADP+ in the endoplasmic reticulum. Cholesterol 25-Hydroxylase, encoded by CH25H.
- 20alpha-hydroxy cholesterol + NAD+ -> H+ + NADH + 7alpha-Hydroxycholest-4-en-3-one in the endoplasmic reticulum. 3Beta-Hydroxy-Delta5-Steroid Dehydrogenase, encoded by HSD3B1 or HSD3B2.
- Chsterol c + H+ + NADPH + O2 -> H2O + NADP+ + 27-Hydroxycholesterol in the endoplasmic reticulum. Cholesterol 25-Hydroxylase, encoded by CH25H.
- Chsterol c + H+ + NADPH + O2 -> H2O + NADP+ + 27-Hydroxycholesterol in the cytosol. Cholesterol 25-Hydroxylase, encoded by CH25H.
- H+ + NADPH + O2 + 27-Hydroxycholesterol -> H2O + NADP+ + 7-alpha,27-Dihydroxycholesterol in the cytosol. RE1803 (EC 1.14.13.17), no gene assigned.
- Lithocholate + 2 H+ + NADPH + O2 -> Hyodesoxycholic Acid + H2O + NADP+ in the cytosol. Lithocholic acid 1beta-hydroxylase, encoded by CYP3A4.
- Hyodesoxycholic Acid + UDP-D-glucuronate -> H+ + Hyodeoxycholic acid-6glucuronide, HDCA-6G + UDP in the cytosol. UDP-Glucuronosyltransferase (UGT) cytosolic (hyodeoxycholic acid), encoded by UGT2B4 or UGT2B7 or UGT2A1 or UGT2A3.
- Hyodesoxycholic Acid + UDP-D-glucuronate -> H+ + Hyodeoxycholic acid-24glucuronide, HDCA-24G + UDP in the cytosol. UDP-Glucuronosyltransferase (UGT) cytosolic (hyodeoxycholic acid), encoded by UGT1A3 or UGT2A1 or UGT2A3.
- 3alpha,7alpha,12alpha-Trihydroxy-5beta-24-oxocholestanoyl-CoA + CoA -> Choloyl-CoA(4-) + Propanoyl-CoA in the mitochondria. Propanoyl Coenzyme A C-Acyltransferase, encoded by ACAA1 or SCP2 or MYO5B.
- Choloyl-CoA(4-) + H2O <-> Cholate c + CoA + H+ in the mitochondria. Palmitoyl Coenzyme A Hydrolase, encoded by ACOT2 or ACOT7.
- H2O + Propanoyl-CoA -> CoA + H+ + Propionate (n-C3:0) in the mitochondria. Palmitoyl Coenzyme A Hydrolase, encoded by ACOT2 or ACOT7.
- Cholate c + UDP-D-glucuronate -> Cholic acid-24glucuronide, CA-24G + UDP in the endoplasmic reticulum. UDP-Glucuronosyltransferase (UGT) (cholic acid), encoded by UGT2A1.
- Hyocholic acid; gamma-Muricholate + UDP-D-glucuronate -> Hyocholic acid-24glucuronide, HCA-24G + UDP in the endoplasmic reticulum. UDP-Glucuronosyltransferase (UGT) (hyocholic acid), encoded by UGT2B7 or UGT2A1 or UGT2A3.
- Lithocholate + UDP-D-glucuronate -> Lithocholic acid-3glucuronide, CDCA-3G + UDP in the endoplasmic reticulum. UDP-Glucuronosyltransferase (UGT) ER (lithocholic acid), encoded by UGT2B7 or UGT2A1 or UGT2A3.
- 3alpha,7alpha,12alpha-Trihydroxy-5beta-cholestanoyl-CoA -> 3alpha,7alpha,12alpha-Trihydroxy-5beta-cholestanoyl-CoA(S) in the mitochondria. Alpha-Methylacyl Coenzyme A Racemase, encoded by AMACR.
- 3alpha,7alpha,12alpha-Trihydroxy-5beta-cholestanoyl-CoA(S) + O2 -> 3alpha,7alpha,12alpha-Trihydroxy-5beta-cholest-24-enoyl-CoA + Hydrogen peroxide in the mitochondria. Acyl Coenzyme A Oxidase, encoded by ACOX3 or ACOX1.
- Lithocholate + H+ + NADPH + O2 -> 3-dehydro-Lithocholate + 2 H2O + NADP+ in the cytosol. 3-dehydro-lithocholic acid formation, encoded by CYP3A4.
- Chenodeoxycholoyl coenzyme a + Glycine -> CoA + Chenodeoxyglycocholate in the peroxisome/glyoxysome. Bile acid Coenzyme A: amino acid N-acyltransferase, encoded by BAAT.
- Lithocholate + H+ + NADPH + O2 -> Deoxycholate + H2O + NADP+ in the endoplasmic reticulum. RE2636, encoded by CYP8B1.
- Lithocholate + ATP + Taurine -> Taurolithocholate + AMP + H+ + Diphosphate in the cytosol. Bile Acid-CoA:Amino Acid N-Acyltransferase, encoded by BAAT.
- Taurolithocholate + 3'-Phosphoadenylyl sulfate -> 2-[(4R)-4-[(1S,2S,5R,7R,10R,11S,14R,15R)-2,15-dimethyl-5-(sulfonatooxy)tetracyclo[8.7.0.0^{2,7}.0^{11,15}]heptadecan-14-yl]pentanamido]ethane-1-sulfonate + H+ + Adenosine 3',5'-bisphosphate in the cytosol. Taurolithocholic Acid 3-Sulfate, encoded by SULT2A1.
- Lithocholate + ATP + Taurine -> Taurolithocholate + AMP + H+ + Diphosphate in the peroxisome/glyoxysome. Bile Acid-CoA:Amino Acid N-Acyltransferase, encoded by BAAT.
- Lithocholate + ATP + Glycine -> Glycolithocholate + AMP + H+ + Diphosphate in the cytosol. Bile Acid-CoA:Amino Acid N-Acyltransferase, encoded by BAAT.
- Glycolithocholate + 3'-Phosphoadenylyl sulfate -> Sulfoglycolithocholate(2-) + H+ + Adenosine 3',5'-bisphosphate in the cytosol. Formation of Sulfoglycolithocholate, encoded by SULT2A1.
- Sulfoglycolithocholate(2-) + H2O -> Glycolithocholate + H+ + Sulfate in the cytosol. Steryl-Sulfatase, encoded by STS.
- Choloyl-CoA(4-) + H2O -> Cholate c + CoA + H+ in the cytosol. Palmitoyl Coenzyme A Hydrolase, encoded by ACOT6 or ACOT1 or BAAT or ACOT8.
- Cholate c + 3'-Phosphoadenylyl sulfate -> Cholic acid 3-sulfate + H+ + Adenosine 3',5'-bisphosphate in the cytosol. Cholic acid sulfotransferase, encoded by SULT2A1.
- Cholate c + H+ + NADPH + O2 -> 3-Dehydrocholic acid; 3oxo-7alpha,12alpha-Dihydroxy-5beta-cholan-24-oic acid + 2 H2O + NADP+ in the cytosol. 3-dehydrocholic acid formation, encoded by CYP3A4.
- Cholate c + H2O + NADP+ -> Deoxycholate + H+ + NADPH + O2 in the cytosol. RE2112, no gene assigned.
- Cholate c + UDP-D-glucuronate -> Cholic acid-24glucuronide, CA-24G + UDP in the cytosol. UDP-Glucuronosyltransferase (UGT) cytosolic (cholic acid), encoded by UGT2A1.
- Choloyl-CoA(4-) + H2O <-> Cholate c + CoA + H+ in the peroxisome/glyoxysome. Palmitoyl Coenzyme A Hydrolase, encoded by ACOT8 or ACOT4 or BAAT.
- TetraHCA + ATP + CoA -> 25(R)Tetrahca Coenzyme A + AMP + H2O + Diphosphate in the cytosol. Cholate Coenzyme A Ligase, encoded by SLC27A5 or SLC27A2.
- 25(R)Tetrahca Coenzyme A -> 3alpha,7alpha,12alpha,24-Tetrahydroxy-5beta-cholestanoyl-CoA in the peroxisome/glyoxysome. Alpha-Methylacyl Coenzyme A Racemase, encoded by AMACR.
- 3,7,24Thca Coenzyme A -> 3alpha,7alpha,24-Trihydroxy-5beta-cholestanoyl-CoA in the peroxisome/glyoxysome. Alpha-Methylacyl Coenzyme A Racemase, encoded by AMACR.
- 2 H+ + 2 NADPH + O2 + 3alpha,7alpha,24-Trihydroxy-5beta-cholestanoyl-CoA -> 3alpha,7alpha-Dihydroxy-5beta-cholest-24-enoyl-CoA + 3 H2O + 2 NADP+ in the peroxisome/glyoxysome. Hydroxysteroid (17-Beta) Dehydrogenase 4, encoded by HSD17B4.
- 3 CO2 + 8 CoA + 7 3alpha,7alpha-Dihydroxy-5beta-cholest-24-enoyl-CoA + 2 H2O -> 7 Chenodeoxyglycocholoyl-CoA + 8 Propanoyl-CoA in the peroxisome/glyoxysome. Peroxisomal Thiolase 2, encoded by SCP2.
- Chenodeoxycholoyl coenzyme a + 4 H+ + Propanoyl-CoA -> CoA + 3alpha,7alpha-Dihydroxy-5beta-cholestanoyl-CoA + H2O in the peroxisome/glyoxysome. Propanoyl Coenzyme A:Acetyl Coenzyme A C-Acyltransferase Bile Acid Biosynthesis, encoded by (ACAA2 and HADHB) or (HADHB and ACAA1).
- 3alpha,7alpha-Dihydroxy-5beta-cholest-24-enoyl-CoA + H2O -> 3alpha,7alpha,24-Trihydroxy-5beta-cholestanoyl-CoA in the peroxisome/glyoxysome. 3Alpha, 7Alpha, 12Alpha-Trihydroxy-5Beta-Cholest-24-Enoyl Coenzyme A Hydratase, encoded by HSD17B4.
- H+ + NADPH + O2 + 3alpha,7alpha-Dihydroxy-5beta-cholestane -> H2O + NADP+ + 3alpha,7alpha,26-Trihydroxy-5beta-cholestane in the cytosol. Cholestanetriol 26-Monooxygenase, encoded by CYP27A1.
- NADP+ + 3alpha,7alpha,26-Trihydroxy-5beta-cholestane -> H+ + NADPH + 3alpha,7alpha-Dihydroxy-5beta-cholestan-26-al in the mitochondria. Cholestanetriol 26-Monooxygenase, encoded by CYP27A1.
- Chsterol c + H+ + NADPH + O2 -> H2O + NADP+ + 24-Hydroxycholesterol in the cytosol. Cholesterol 24-Hydroxylase, encoded by CYP46A1.
- H+ + NADPH + O2 + 24-Hydroxycholesterol -> H2O + NADP+ + 7-alpha,24(S)-Dihydroxycholesterol in the cytosol. 24-Hydroxycholesterol 7Alpha-Hydroxylase, encoded by CYP39A1.
- NAD+ + 7-alpha,24(S)-Dihydroxycholesterol -> 7Alpha,24-Dihydroxycholest-4-En-3-One + H+ + NADH in the cytosol. Cholest-5-Ene-3Beta, 7Alpha-Diol 3Beta-Dehydrogenase, encoded by HSD3B7.
- 7Alpha,24-Dihydroxycholest-4-En-3-One + H+ + NADPH + O2 -> 4-Cholesten-7',12',24-Triol-3-One + H2O + NADP+ in the cytosol. 7Alpha-Hydroxycholest-4-En-3-One 12Alpha-Hydroxylase, encoded by CYP8B1.
- 4-Cholesten-7',12',24-Triol-3-One + H+ + NADPH -> 7Alpha,24-Dihydroxy-5Beta-Cholestan-3-One + NADP+ in the cytosol. Delta4-3-Oxosteroid 5Beta-Reductase, encoded by AKR1D1.
- 7Alpha,24-Dihydroxy-5Beta-Cholestan-3-One + H+ + NADPH -> 5Beta-Cholestan-3Alpha,7Alpha,12Alpha,24(S)-Tetrol + NADP+ in the cytosol. 3Alpha-Hydroxysteroid 3-Dehydrogenase (Si-Specific), encoded by AKR1C4.
- 7Alpha,24-Dihydroxycholest-4-En-3-One + H+ + NADPH -> 7Alpha,24Alpha-Dihydroxy-5Beta-Cholestan-3-One + NADP+ in the cytosol. Delta4-3-Oxosteroid 5Beta-Reductase, encoded by AKR1D1.
- 7Alpha,24Alpha-Dihydroxy-5Beta-Cholestan-3-One + H+ + NADPH -> 5Beta-Cholestane-3Alpha,7Alpha,24-Triol + NADP+ in the cytosol. 3Alpha-Hydroxysteroid 3-Dehydrogenase (Si-Specific), encoded by AKR1C4.
- Chenodeoxycholate + UDP-D-glucuronate -> Chenodeoxycholic acid-24glucuronide, CDCA-24G + UDP in the endoplasmic reticulum. UDP-Glucuronosyltransferase (UGT) (chenodeoxycholic acid), encoded by UGT1A3 or UGT2A1 or UGT2A3.
- Chenodeoxycholate + UDP-D-glucuronate -> Chenodeoxycholic acid-3glucuronide, CDCA-3G + UDP in the endoplasmic reticulum. UDP-Glucuronosyltransferase (UGT) ER (chenodeoxycholic acid), encoded by UGT2B7 or UGT2A1 or UGT2A3.
- Hyodesoxycholic Acid + UDP-D-glucuronate -> H+ + Hyodeoxycholic acid-24glucuronide, HDCA-24G + UDP in the endoplasmic reticulum. UDP-Glucuronosyltransferase (UGT) (hyodeoxycholic acid), encoded by UGT1A3 or UGT2A1 or UGT2A3.
- Hyodesoxycholic Acid + UDP-D-glucuronate -> H+ + Hyodeoxycholic acid-6glucuronide, HDCA-6G + UDP in the endoplasmic reticulum. UDP-Glucuronosyltransferase (UGT) ER (hyodeoxycholic acid), encoded by UGT2B4 or UGT2B7 or UGT2A1 or UGT2A3.
- Lithocholate + UDP-D-glucuronate -> Lithocholic acid-24glucuronide, CDCA-24G + UDP in the cytosol. UDP-Glucuronosyltransferase (UGT) cytosolic (lithocholic acid), encoded by UGT1A3 or UGT2B7 or UGT2A1 or UGT2A3.
- Lithocholate + UDP-D-glucuronate -> Lithocholic acid-24glucuronide, CDCA-24G + UDP in the endoplasmic reticulum. UDP-Glucuronosyltransferase (UGT) ER (lithocholic acid), encoded by UGT1A3 or UGT2B7 or UGT2A1 or UGT2A3.
- Lithocholate + UDP-D-glucuronate -> Lithocholic acid-3glucuronide, CDCA-3G + UDP in the cytosol. UDP-Glucuronosyltransferase (UGT) cytosolic (lithocholic acid), encoded by UGT2B7 or UGT2A1 or UGT2A3.
- Lithocholate + 3'-Phosphoadenylyl sulfate -> H+ + Lithocholic acid 3-sulfate + Adenosine 3',5'-bisphosphate in the cytosol. Lithocholic acid sulfotransferase, encoded by SULT2A1.
- Hyocholic acid; gamma-Muricholate + UDP-D-glucuronate -> Hyocholic acid-6glucuronide, HCA-6G + UDP in the endoplasmic reticulum. UDP-Glucuronosyltransferase (UGT) ER (hyocholic acid), encoded by UGT2B4 or UGT2B7.
- H+ + NADPH + O2 + 3alpha,7alpha,12alpha-Trihydroxy-5beta-cholestane -> H2O + NADP+ + 3alpha,7alpha,12alpha,26-Tetrahydroxy-5beta-cholestane in the cytosol. 5Beta-Cholestane-3Alpha, 7Alpha, 12Alpha-Triol, NADPH:Oxygen Oxidoreductase (26-Hydroxylating) Bile Acid Biosynthesis, encoded by CYP27A1.
- NADP+ + 3alpha,7alpha-Dihydroxy-5beta-cholestane <-> H+ + NADPH + 7alpha-Hydroxy-5beta-cholestan-3-one in the cytosol. 3alpha,7alpha-Dihydroxy-5beta-cholestane:NADP+ oxidoreductase (B-specific); 3alpha,7alpha-Dihydroxy-5beta-cholestane:NADP+ oxidoreductase Bile acid biosynthesis EC:1.1.1.50, encoded by AKR1C4.
- ATP [endoplasmic reticulum] + H2O [endoplasmic reticulum] + 7alpha,12alpha-Dihydroxycholest-4-en-3-one [endoplasmic reticulum] -> ADP [endoplasmic reticulum] + H+ [endoplasmic reticulum] + Phosphate [endoplasmic reticulum] + 7alpha,12alpha-Dihydroxycholest-4-en-3-one [cytosol]. Active transport, no gene assigned.

Genes: HSD17B4, SCP2, SLC27A5, BAAT, SLC27A2, HSD3B7, ALDH3A2, ALDH2, ALDH1B1, ALDH9A1, ALDH7A1, ACAA2, HADHB, ACAA1, ACAD9, AKR1C4, CYP27A1, CYP7A1, ACOT2, ACOT7, ACOT6, ACOT1, SULT2A1, ABCB11, ABCC3, ABCC11, AKR1D1, CYP7B1, CYP8B1, CH25H, HSD3B1, HSD3B2, CYP3A4, ACOX3, ACOX1, MYO5B, UGT2A1, UGT2B7, UGT2B4, UGT2A3, AMACR, ALDH3A1, ACOT8, ACOT4, CYP39A1, STS, CYP46A1, UGT1A3, ADH1A, ADH1B, ADH1C, ADH6, ADH7, ADH5, ADH4